One subsystem of AGORA2 Salmonella enterica subsp enterica serovar Typhimurium str STm11, a genome-scale metabolic model of Salmonella enterica subsp enterica serovar Typhimurium str STm11, version 2.01: 16 reactions and 20 genes.

1. ATP:2-deoxy-5-hydroxymethylcytidine-5-diphosphate phosphotransferase
   2-Deoxy-5-hydroxymethylcytidine-5-diphosphate + ATP <-> 2-Deoxy-5-hydroxymethylcytidine-5-triphosphate + ADP  (cytosol)
   Genes: WP_000963846.1

2. Cytosine Deaminase, EC 3.5.4.1
   cytosine + H2O + H+ -> Ammonium + uracil  (cytosol)
   Genes: B579_RS45305 or WP_001180690.1

3. Pyrimidine-Nucleoside Phosphorylase (Uracil), EC 2.4.2.2, 2.4.2.3
   phosphate + Uridine <-> alpha-D-Ribose 1-phosphate + uracil  (cytosol)
   Genes: B579_RS39425 or WP_000045169.1

4. dCTP aminohydrolase (dUMP-forming)
   dCTP + 2 H2O -> dUMP + Ammonium + Diphosphate  (cytosol)
   Genes: WP_000553526.1 or B579_RS29860

5. 5-Nucleotidase (dUMP), EC 3.1.3.5, 3.1.3.89
   dUMP + H2O -> Deoxyuridine + phosphate  (cytosol)
   Genes: (B579_RS33715 or B579_RS44255 or B579_RS50780) or B579_RS32875

6. Dihydropyrimidinase (5, 6-Dihydrouracil), EC 3.5.2.2
   5,6-dihydrouracil + H2O -> N-carbamoyl-beta-alaninate + H+  (cytosol)
   Genes: B579_RS42325

7. Dihydropyrimidinase (Dihydrothymine), EC 3.5.2.2
   5,6-dihydrothymine + H2O -> 3-Ureidoisobutyrate + H+  (cytosol)
   Genes: B579_RS42325

8. DUTP Diphosphatase, EC 3.6.1.-, 3.6.1.23, 3.6.1.9
   dUTP + H2O -> dUMP + H+ + Diphosphate  (cytosol)
   Genes: (WP_000976078.1 or B579_RS38125) or (B579_RS47415 or WP_001281933.1 or WP_001738110.1)

9. 5-Methylcytosine aminohydrolase, EC 3.5.4.1
   5-Methylcytosine + H2O + H+ -> Ammonium + Thymine  (cytosol)
   Genes: B579_RS45305 or WP_001180690.1

10. Thymidine Phosphorylase, EC 2.4.2.2, 2.4.2.4
   phosphate + Thymidine <-> 2-Deoxy-D-ribose 1-phosphate + Thymine  (cytosol)
   Genes: WP_000477838.1 or B579_RS33395

11. 5-Nucleotidase (UMP), EC 3.1.3.5
   H2O + UMP -> phosphate + Uridine  (cytosol)
   Genes: B579_RS50780 or B579_RS44255 or B579_RS33715

12. 5-Nucleotidase (dCMP), EC 3.1.3.5, 3.1.3.89
   dCMP + H2O -> Deoxycytidine + phosphate  (cytosol)
   Genes: B579_RS44255 or B579_RS50780 or B579_RS33715

13. Deoxycytidine Deaminase, EC 3.5.4.5
   Deoxycytidine + H2O + H+ -> Deoxyuridine + Ammonium  (cytosol)
   Genes: (WP_000553526.1 or B579_RS29860) or B579_RS44020

14. 5-Nucleotidase (CMP), EC 3.1.3.5, 3.1.3.91
   CMP + H2O -> Cytidine + phosphate  (cytosol)
   Genes: B579_RS33715 or B579_RS50780 or B579_RS44255

15. Cytidine Deaminase, EC 3.5.4.5
   Cytidine + H2O + H+ -> Ammonium + Uridine  (cytosol)
   Genes: (B579_RS29860 or WP_000553526.1) or B579_RS44020

16. 5-Nucleotidase (dTMP), EC 3.1.3.35, 3.1.3.5, 3.1.3.89
   dTMP + H2O -> phosphate + Thymidine  (cytosol)
   Genes: B579_RS50780 or B579_RS44255 or B579_RS33715

Genes: WP_000963846.1, B579_RS45305, WP_001180690.1, B579_RS29860, WP_000553526.1, B579_RS44020, B579_RS42325, WP_000976078.1, B579_RS38125, B579_RS47415, WP_001281933.1, WP_001738110.1, B579_RS33715, B579_RS44255, B579_RS50780, B579_RS32875, B579_RS39425, WP_000045169.1, WP_000477838.1, B579_RS33395

Subsystem: Pyrimidine catabolism